One subsystem of GCA_036503815.1 (dienerlab/2026_strain_course), a genome-scale metabolic model of an organism or community that the file does not name: 3 reactions and 2 genes.

1. UDPglucose 4-epimerase, EC 5.1.3.2
   UDP-glucose ⇌ UDP-galactose  (cytosol)
   Genes: AP027764_1_1769 or AP027764_1_3074

2. UDP-N-acetyl-D-glucosamine 4-epimerase, EC 5.1.3.2
   UDP-N-acetylglucosamine ⇌ UDP-N-acetyl-D-galactosamine  (cytosol)
   Genes: AP027764_1_1769 or AP027764_1_3074

3. dTDPglucose 4-epimerase, EC 5.1.3.2
   dTDPglucose ⇌ dTDP-galactose  (cytosol)
   Genes: AP027764_1_1769 or AP027764_1_3074

Genes: AP027764_1_1769, AP027764_1_3074

Subsystem: mycolyl-arabinogalactan-peptidoglycan complex biosynthesis